One subsystem of output_orthofinder_from_IAI1 (PaulineGHG/aucomana), a genome-scale metabolic model of an organism or community that the file does not name: 8 reactions and 8 genes.

reaction | equation | compartment | EC | gene rule | PMID
ribonucleoside-diphosphate reductase 2 | CDP + a reduced thioredoxin => dCDP + an oxidized thioredoxin + H2O | cytosol | - | (c3229) or (c2777) or (c3228) or (c2776) | -
multifunctional nucleoside diphosphate kinase and apyrimidinic endonuclease and 3'-phosphodiesterase | dCDP + ATP => dCTP + ADP | cytosol | - | c3041 | -
ribonucleoside-diphosphate reductase 2 | UDP + a reduced thioredoxin => dUDP + an oxidized thioredoxin + H2O | cytosol | - | (c3229) or (c2777) or (c3228) or (c2776) | -
multifunctional nucleoside diphosphate kinase and apyrimidinic endonuclease and 3'-phosphodiesterase | dUDP + ATP => dUTP + ADP | cytosol | - | c3041 | -
deoxyuridinetriphosphatase | dUTP + H2O => H+ + dUMP + diphosphate | cytosol | - | c4464 | -
thymidylate synthetase | a 5,10-methylenetetrahydrofolate + dUMP => dTMP + a 7,8-dihydrofolate | cytosol | - | c3422 | -
thymidylate kinase | ATP + dTMP => ADP + dTDP | cytosol | - | c1370 | -
multifunctional nucleoside diphosphate kinase and apyrimidinic endonuclease and 3'-phosphodiesterase | dTDP + ATP => dTTP + ADP | cytosol | - | c3041 | -

Genes: c3229, c2777, c3228, c2776, c3041, c1370, c4464, c3422

Subsystem: pyrimidine deoxyribonucleotides de novo biosynthesis I